AGORA2 Vibrio parahaemolyticus FORC 008: Beta-alanine metabolism
Organism: Vibrio parahaemolyticus FORC 008
3 reactions and 2 genes.

- 4-Aminobutanal + Water + Nicotinamide adenine dinucleotide => 4-Aminobutanoate + 2 proton + Nicotinamide adenine dinucleotide - reduced in the cytosol. Aminobutyraldehyde Dehydrogenase (EC 1.2.1.-, 1.2.1.19, 1.2.1.3), encoded by Vibrio_parahaemolyticus_FORC_008__.RAST.CDS.3785 or Vibrio_parahaemolyticus_FORC_008__.RAST.CDS.1389.
- 4-Aminobutanal + Water + Nicotinamide adenine dinucleotide phosphate <=> 4-Aminobutanoate + 2 proton + Nicotinamide adenine dinucleotide phosphate - reduced in the cytosol. 4-Aminobutyraldehyde:nad[c]+ oxidoreductase (EC 1.2.1.3), encoded by Vibrio_parahaemolyticus_FORC_008__.RAST.CDS.3785 or Vibrio_parahaemolyticus_FORC_008__.RAST.CDS.1389.
- beta-Aminopropion aldehyde + Water + Nicotinamide adenine dinucleotide => beta-alanine + 2 proton + Nicotinamide adenine dinucleotide - reduced in the cytosol. Beta-Aminopropion Aldehyde:NAD+ Oxidoreductase, encoded by Vibrio_parahaemolyticus_FORC_008__.RAST.CDS.3785 or Vibrio_parahaemolyticus_FORC_008__.RAST.CDS.1389.

Genes: Vibrio_parahaemolyticus_FORC_008__.RAST.CDS.3785, Vibrio_parahaemolyticus_FORC_008__.RAST.CDS.1389